1382927.3 (emmamglass/PATHGENN): Porphyrin and chlorophyll metabolism
Organism: Helicobacter pylori oki898
13 reactions and 14 genes.
The model file names no subsystems; reactions are grouped by the subsystem or pathway that their identifiers have in BiGG, VMH, KEGG or MetaCyc, so a group may be only a fragment of its pathway.
Identifiers like abri:DFR85_08545 are KEGG genes, often of other species, which seem to stand in for this genome's matching genes.

reaction | equation | compartment | EC | gene rule | PMID
rxn38539_c: Magnesium-protoporphyrin IX chelatase | Mg + Protoporphyrin + H2O + ATP ⇌ Mg-protoporphyrin IX + ADP + Phosphate + 3 H+ | cytosol | 6.6.1.1 | abri:DFR85_08545 | -
rxn37661_c: Anaerobic Cobalt Chelatase | Co2+ + Sirohydrochlorin ⇌ Cobalt-precorrin 2 + 2 H+ | cytosol | 4.99.1.3 | kal:KALB_1452 | -
rxn38087_c: CobT | Nicotinate ribonucleotide + Dimethylbenzimidazole ⇌ Niacin + alpha-Ribazole 5'-phosphate + H+ | cytosol | 2.4.2.21 | bpsa:BBU_1201 | -
rxn07587_c: S-Adenosyl-L-Methionine:Cobalt-Precorrin-5B (C1)-Methyltransferase | Cobalt-precorrin 5B + S-Adenosyl-L-methionine ⇌ Cobalt-precorrin 6 + S-Adenosyl-homocysteine + H+ | cytosol | 2.1.1.195 | pth:PTH_0951 or fpra:CG447_11805 | -
rxn35415_c: RXN-10642 | UroporphyrinogenI + 4 H+ → CoproporphyrinogenI + 4 CO2 | cytosol | 4.1.1.37 | hpyj:HPOKI898_03985 | -
rxn30378_c: FCLT | Fe2+ + Protoporphyrin ⇌ Heme + 2 H+ | cytosol | 4.99.1.1 | hpyj:HPOKI898_05665 | -
rxn38136_c: (S)-4-Amino-5-oxopentanoate 4,5-aminomutase | L-Glutamate1-semialdehyde ⇌ 5-Aminolevulinate | cytosol | 5.4.3.8 | hpyc:HPOKI112_01820 | -
rxn28081_c: 5-Aminolevulinate hydro-lyase(adding 5-aminolevulinate and | 2 5-Aminolevulinate → 2 H2O + H+ + Porphobilinogen | cytosol | 4.2.1.24 | hpyf:HPOKI422_01115 | -
rxn30743_c: (4-[2-carboxyethyl]-3-[carboxymethyl]pyrrol-2-yl)methyltransferase (hydrolysing) | H2O + 4 Porphobilinogen → 4 NH3 + Hydroxymethylbilane | cytosol | 2.5.1.61, 4.3.1.8 | hpyj:HPOKI898_01490 | -
rxn31104_c: Hydroxymethylbilane hydro-lyase(cyclizing) | Hydroxymethylbilane ⇌ H2O + UroporphyrinogenIII | cytosol | 4.2.1.75 | hpyc:HPOKI112_06505 | -
rxn27432_c: Uroporphyrinogen Iii Decarboxylase | UroporphyrinogenIII + 4 H+ → 4 CO2 + CoproporphyrinogenIII | cytosol | 4.1.1.37 | hpyj:HPOKI898_03985 | -
rxn32318_c: Coproporphyrinogen-Iii:S-Adenosyl-L-Methionine Oxidoreductase(Decarboxylating) | CoproporphyrinogenIII + 2 S-Adenosyl-L-methionine ⇌ 2 L-Methionine + ProtoporphyrinogenIX + 2 5'-Deoxyadenosine + 2 CO2 | cytosol | 1.3.98.3, 1.3.99.22 | hpyc:HPOKI112_03715 or heb:U063_0121 | -
rxn31826_c: Ferroxidase, Iron Ii:Oxygen Oxidoreductase | O2 + 4 H+ + 4 Fe2+ ⇌ 4 fe3 + 2 H2O | cytosol | 1.16.3.1 | saci:Sinac_7157 | -

Genes: hpyj:HPOKI898_01490, abri:DFR85_08545, kal:KALB_1452, hpyf:HPOKI422_01115, bpsa:BBU_1201, hpyc:HPOKI112_03715, heb:U063_0121, pth:PTH_0951, fpra:CG447_11805, hpyj:HPOKI898_03985, hpyj:HPOKI898_05665, hpyc:HPOKI112_01820, saci:Sinac_7157, hpyc:HPOKI112_06505